One subsystem of Path2Models BMID000000142284, a genome-scale metabolic model of Streptomyces cattleya (strain ATCC 35852 / DSM 46488 / JCM 4925 / NBRC 14057 / NRRL 8057): 36 reactions and 55 genes.
The model assigns no subsystems; reactions are grouped by the KEGG pathway of their KEGG reaction, so a group may be only a fragment of its pathway. Arrows are two-way because the pipeline did not curate directions.

1. R07765, EC 1.3.1.93
   H(+) + NADH(2-) + (2E)-Octadecenoyl-[acp] <-> Octadecanoyl-[acyl-carrier protein] + NAD(+)  (intracellular)
   Genes: SCATT_10090

2. Acyl-[acyl-carrier-protein],hydrogen-donor:oxygen oxidoreductase, EC 1.14.19.2
   Oleoyl-[acyl-carrier protein] + 2 H2O + an oxidized electron acceptor <-> Octadecanoyl-[acyl-carrier protein] + AH2 + dioxygen  (intracellular)
   Genes: SCATT_21190

3. Hexadecanoyl-[acyl-carrier protein]:malonyl-CoA C-acyltransferase(decarboxylating, oxoacyl- and enoyl-reducing), EC 1.3.1.9, 2.3.1.86
   H(+) + NADH(2-) + trans-Hexadec-2-enoyl-[acp] <-> NAD(+) + palmitoyl-[acyl-carrier protein]  (intracellular)
   Genes: SCATT_10090

4. R07762, EC 2.3.1.179, 2.3.1.199, 2.3.1.41
   CO(2) + 3-Oxostearoyl-[acp] + holo-[acyl-carrier protein] <-> carboxyacetyl-[acyl-carrier protein] + palmitoyl-[acyl-carrier protein]  (intracellular)
   Genes: SCATT_14950 or SCATT_56090 or SCATT_57600 or SCATT_p04220 or SCATT_p04710

5. Hexadecanoyl-[acyl-carrier protein:malonyl-CoA C-acyltransferase(decarboxylating, oxoacyl- and enoyl-reducing and thioester-hydrolysing), EC 1.3.1.10, 2.3.1.85
   H(+) + trans-Hexadec-2-enoyl-[acp] + NADPH <-> NADP(+) + palmitoyl-[acyl-carrier protein]  (intracellular)
   Genes: SCATT_10090

6. R07763, EC 1.1.1.100
   H(+) + 3-Oxostearoyl-[acp] + NADPH <-> 3-Hydroxyoctadecanoyl-[acp] + NADP(+)  (intracellular)
   Genes: SCATT_01630 or SCATT_06900 or SCATT_10100 or SCATT_10240 or SCATT_13940 or SCATT_18300 or SCATT_34520 or SCATT_50880 or SCATT_56190 or SCATT_p02680 or SCATT_p06490

7. (3R)-3-Hydroxypalmitoyl-[acyl-carrier-protein]:NADP+ oxidoreductase, EC 1.1.1.100, 2.3.1.85, 2.3.1.86
   H(+) + 3-oxopalmitoyl-[acyl-carrier protein] + NADPH <-> (3R)-3-Hydroxypalmitoyl-[acyl-carrier protein] + NADP(+)  (intracellular)
   Genes: SCATT_01630 or SCATT_06900 or SCATT_10100 or SCATT_10240 or SCATT_13940 or SCATT_18300 or SCATT_34520 or SCATT_50880 or SCATT_56190 or SCATT_p02680 or SCATT_p06490

8. (3R)-3-Hydroxytetradecanoyl-[acyl-carrier-protein]:NADP+ oxidoreductase, EC 1.1.1.100, 2.3.1.85, 2.3.1.86
   H(+) + 3-Oxotetradecanoyl-[acp] + NADPH <-> (3R)-3-Hydroxytetradecanoyl-[acyl-carrier protein] + NADP(+)  (intracellular)
   Genes: SCATT_01630 or SCATT_06900 or SCATT_10100 or SCATT_10240 or SCATT_13940 or SCATT_18300 or SCATT_34520 or SCATT_50880 or SCATT_56190 or SCATT_p02680 or SCATT_p06490

9. (3R)-3-Hydroxydodecanoyl-[acyl-carrier-protein]:NADP+ oxidoreductase, EC 1.1.1.100, 2.3.1.85, 2.3.1.86
   H(+) + 3-Oxododecanoyl-[acp] + NADPH <-> (R)-3-Hydroxydodecanoyl-[acp] + NADP(+)  (intracellular)
   Genes: SCATT_01630 or SCATT_06900 or SCATT_10100 or SCATT_10240 or SCATT_13940 or SCATT_18300 or SCATT_34520 or SCATT_50880 or SCATT_56190 or SCATT_p02680 or SCATT_p06490

10. (3R)-3-Hydroxydecanoyl-[acyl-carrier-protein]:NADP+ oxidoreductase, EC 1.1.1.100, 2.3.1.85, 2.3.1.86
   H(+) + 3-Oxodecanoyl-[acp] + NADPH <-> (3R)-3-Hydroxydecanoyl-[acyl-carrier protein] + NADP(+)  (intracellular)
   Genes: SCATT_01630 or SCATT_06900 or SCATT_10100 or SCATT_10240 or SCATT_13940 or SCATT_18300 or SCATT_34520 or SCATT_50880 or SCATT_56190 or SCATT_p02680 or SCATT_p06490

11. (3R)-3-Hydroxyoctanoyl-[acyl-carrier-protein]:NADP+ oxidoreductase, EC 1.1.1.100, 2.3.1.85, 2.3.1.86
   H(+) + 3-Oxooctanoyl-[acp] + NADPH <-> (3R)-3-Hydroxyoctanoyl-[acyl-carrier protein] + NADP(+)  (intracellular)
   Genes: SCATT_01630 or SCATT_06900 or SCATT_10100 or SCATT_10240 or SCATT_13940 or SCATT_18300 or SCATT_34520 or SCATT_50880 or SCATT_56190 or SCATT_p02680 or SCATT_p06490

12. (3R)-3-Hydroxyhexanoyl-[acyl-carrier-protein]:NADP+ oxidoreductase, EC 1.1.1.100, 2.3.1.85, 2.3.1.86
   H(+) + 3-Oxohexanoyl-[acp] + NADPH <-> (R)-3-Hydroxyhexanoyl-[acp] + NADP(+)  (intracellular)
   Genes: SCATT_01630 or SCATT_06900 or SCATT_10100 or SCATT_10240 or SCATT_13940 or SCATT_18300 or SCATT_34520 or SCATT_50880 or SCATT_56190 or SCATT_p02680 or SCATT_p06490

13. (3R)-3-Hydroxybutanoyl-[acyl-carrier protein]:NADP+ oxidoreductase, EC 1.1.1.100, 2.3.1.85, 2.3.1.86
   H(+) + acetoacetyl-[acyl-carrier protein] + NADPH <-> NADP(+) + (3R)-3-Hydroxybutanoyl-[acyl-carrier protein]  (intracellular)
   Genes: SCATT_01630 or SCATT_06900 or SCATT_10100 or SCATT_10240 or SCATT_13940 or SCATT_18300 or SCATT_34520 or SCATT_50880 or SCATT_56190 or SCATT_p02680 or SCATT_p06490

14. Tetradecanoyl-[acyl-carrier protein]:malonyl-CoA C-acyltransferase(decarboxylating, oxoacyl- and enoyl-reducing and thioester-hydrolysing), EC 1.3.1.10, 2.3.1.85
   H(+) + trans-Tetradec-2-enoyl-[acp] + NADPH <-> NADP(+) + myristoyl-[acyl-carrier protein]  (intracellular)
   Genes: SCATT_10090

15. Tetradecanoyl-[acyl-carrier protein]:malonyl-[acyl-carrier-protein] C-acyltransferase (decarboxylating), EC 2.3.1.179, 2.3.1.180, 2.3.1.41, 2.3.1.85, 2.3.1.86
   CO(2) + 3-oxopalmitoyl-[acyl-carrier protein] + holo-[acyl-carrier protein] <-> carboxyacetyl-[acyl-carrier protein] + myristoyl-[acyl-carrier protein]  (intracellular)
   Genes: SCATT_14950 or SCATT_56090 or SCATT_57600 or SCATT_p04220 or SCATT_p04710

16. Acyl-[acyl-carrier-protein]:malonyl-[acyl-carrier-protein] C-acyltransferase (decarboxylating), EC 2.3.1.179, 2.3.1.180, 2.3.1.41, 2.3.1.85, 2.3.1.86
   acetyl-[acyl-carrier protein] + carboxyacetyl-[acyl-carrier protein] <-> acetoacetyl-[acyl-carrier protein] + CO(2) + holo-[acyl-carrier protein]  (intracellular)
   Genes: SCATT_02020 or SCATT_14930 or SCATT_14960 or SCATT_42630 or SCATT_p02510 or SCATT_p05150 or SCATT_p06400 or SCATT_p11390 or SCATT_14950 or SCATT_56090 or SCATT_57600 or SCATT_p04220 or SCATT_p04710

17. acetyl-CoA:[acyl-carrier-protein] S-acetyltransferase, EC 2.3.1.179, 2.3.1.180, 2.3.1.38, 2.3.1.41, 2.3.1.85, 2.3.1.86
   CoA + acetyl-[acyl-carrier protein] <-> acetyl-CoA(4-) + holo-[acyl-carrier protein]  (intracellular)
   Genes: SCATT_02020 or SCATT_14930 or SCATT_14960 or SCATT_42630 or SCATT_p02510 or SCATT_p05150 or SCATT_p06400 or SCATT_p11390

18. dodecanoyl-[acyl-carrier-protein]:malonyl-[acyl-carrier-protein] C-acyltransferase (decarboxylating), EC 2.3.1.179, 2.3.1.180, 2.3.1.41, 2.3.1.85, 2.3.1.86
   CO(2) + 3-Oxotetradecanoyl-[acp] + holo-[acyl-carrier protein] <-> carboxyacetyl-[acyl-carrier protein] + a dodecanoyl-[acp]  (intracellular)
   Genes: SCATT_14950 or SCATT_56090 or SCATT_57600 or SCATT_p04220 or SCATT_p04710

19. Dodecanoyl-[acyl-carrier protein]:malonyl-CoA C-acyltransferase(decarboxylating, oxoacyl- and enoyl-reducing), EC 1.3.1.9, 2.3.1.86
   H(+) + NADH(2-) + trans-Dodec-2-enoyl-[acp] <-> a dodecanoyl-[acp] + NAD(+)  (intracellular)
   Genes: SCATT_10090

20. Dodecanoyl-[acyl-carrier protein]: malonyl-CoA C-acyltransferase(decarboxylating, oxoacyl- and enoyl-reducing and thioester-hydrolysing), EC 1.3.1.10, 2.3.1.85
   H(+) + trans-Dodec-2-enoyl-[acp] + NADPH <-> NADP(+) + a dodecanoyl-[acp]  (intracellular)
   Genes: SCATT_10090

21. Decanoyl-[acyl-carrier protein]:malonyl-CoA C-acyltransferase(decarboxylating, oxoacyl- and enoyl-reducing and thioester-hydrolysing), EC 1.3.1.10, 2.3.1.85
   H(+) + trans-Dec-2-enoyl-[acp] + NADPH <-> decanoyl-[acyl-carrier protein] + NADP(+)  (intracellular)
   Genes: SCATT_10090

22. Decanoyl-[acyl-carrier protein]:malonyl-[acyl-carrier-protein] C-acyltransferase (decarboxylating), EC 2.3.1.179, 2.3.1.180, 2.3.1.41, 2.3.1.85, 2.3.1.86
   CO(2) + 3-Oxododecanoyl-[acp] + holo-[acyl-carrier protein] <-> decanoyl-[acyl-carrier protein] + carboxyacetyl-[acyl-carrier protein]  (intracellular)
   Genes: SCATT_14950 or SCATT_56090 or SCATT_57600 or SCATT_p04220 or SCATT_p04710

23. Decanoyl-[acyl-carrier protein]:malonyl-CoA C-acyltransferase(decarboxylating, oxoacyl- and enoyl-reducing), EC 1.3.1.9, 2.3.1.86
   H(+) + NADH(2-) + trans-Dec-2-enoyl-[acp] <-> decanoyl-[acyl-carrier protein] + NAD(+)  (intracellular)
   Genes: SCATT_10090

24. Tetradecanoyl-[acyl-carrier protein]:malonyl-CoA C-acyltransferase(decarboxylating, oxoacyl- and enoyl-reducing), EC 1.3.1.9, 2.3.1.86
   H(+) + NADH(2-) + trans-Tetradec-2-enoyl-[acp] <-> myristoyl-[acyl-carrier protein] + NAD(+)  (intracellular)
   Genes: SCATT_10090

25. Octanoyl-[acyl-carrier protein]:malonyl-CoA C-acyltransferase(decarboxylating, oxoacyl- and enoyl-reducing), EC 1.3.1.9, 2.3.1.86
   H(+) + NADH(2-) + trans-Oct-2-enoyl-[acp] <-> NAD(+) + octanoyl-[acyl-carrier protein]  (intracellular)
   Genes: SCATT_10090

26. Hexanoyl-[acyl-carrier protein]:malonyl-CoA C-acyltransferase(decarboxylating, oxoacyl- and enoyl-reducing), EC 1.3.1.9, 2.3.1.86
   H(+) + NADH(2-) + trans-Hex-2-enoyl-[acp] <-> Hexanoyl-[acp] + NAD(+)  (intracellular)
   Genes: SCATT_10090

27. hexanoyl-[acyl-carrier protein]:malonyl-[acyl-carrier-protein] C-acyltransferase (decarboxylating), EC 2.3.1.179, 2.3.1.180, 2.3.1.41, 2.3.1.85, 2.3.1.86
   CO(2) + 3-Oxooctanoyl-[acp] + holo-[acyl-carrier protein] <-> carboxyacetyl-[acyl-carrier protein] + Hexanoyl-[acp]  (intracellular)
   Genes: SCATT_14950 or SCATT_56090 or SCATT_57600 or SCATT_p04220 or SCATT_p04710

28. Hexanoyl-[acyl-carrier protein]:oxoacyl- and enoyl-reducing and thioester-hydrolysing), EC 1.3.1.10, 2.3.1.85
   H(+) + trans-Hex-2-enoyl-[acp] + NADPH <-> Hexanoyl-[acp] + NADP(+)  (intracellular)
   Genes: SCATT_10090

29. Octanoyl-[acyl-carrier protein]:malonyl-CoA C-acyltransferase(decarboxylating, oxoacyl- and enoyl-reducing and thioester-hydrolysing), EC 1.3.1.10, 2.3.1.85
   H(+) + trans-Oct-2-enoyl-[acp] + NADPH <-> NADP(+) + octanoyl-[acyl-carrier protein]  (intracellular)
   Genes: SCATT_10090

30. Butyryl-[acyl-carrier protein]:malonyl-CoA C-acyltransferase(decarboxylating, oxoacyl- and enoyl-reducing and thioester-hydrolysing), EC 1.3.1.10
   H(+) + But-2-enoyl-[acyl-carrier protein] + NADPH <-> Butyryl-[acp] + NADP(+)  (intracellular)
   Genes: SCATT_10090

31. butyryl-[acyl-carrier protein]:malonyl-[acyl-carrier-protein] C-acyltransferase (decarboxylating), EC 2.3.1.179, 2.3.1.180, 2.3.1.41, 2.3.1.85, 2.3.1.86
   CO(2) + 3-Oxohexanoyl-[acp] + holo-[acyl-carrier protein] <-> carboxyacetyl-[acyl-carrier protein] + Butyryl-[acp]  (intracellular)
   Genes: SCATT_14950 or SCATT_56090 or SCATT_57600 or SCATT_p04220 or SCATT_p04710

32. Butyryl-[acyl-carrier protein]:malonyl-CoA C-acyltransferase(decarboxylating, oxoacyl- and enoyl-reducing), EC 1.3.1.9, 2.3.1.86
   H(+) + NADH(2-) + But-2-enoyl-[acyl-carrier protein] <-> Butyryl-[acp] + NAD(+)  (intracellular)
   Genes: SCATT_10090

33. Octanoyl-[acyl-carrier protein]:malonyl-[acyl-carrier-protein] C-acyltransferase (decarboxylating), EC 2.3.1.179, 2.3.1.180, 2.3.1.41, 2.3.1.85, 2.3.1.86
   CO(2) + 3-Oxodecanoyl-[acp] + holo-[acyl-carrier protein] <-> carboxyacetyl-[acyl-carrier protein] + octanoyl-[acyl-carrier protein]  (intracellular)
   Genes: SCATT_14950 or SCATT_56090 or SCATT_57600 or SCATT_p04220 or SCATT_p04710

34. Malonyl-CoA:[acyl-carrier-protein] S-malonyltransferase, EC 2.3.1.0, 2.3.1.39, 2.3.1.85, 2.3.1.86
   CoA + carboxyacetyl-[acyl-carrier protein] <-> malonyl-CoA(5-) + holo-[acyl-carrier protein]  (intracellular)
   Genes: SCATT_14920 or SCATT_54960 or SCATT_p07150

35. Acetyl-CoA:carbon-dioxide ligase (ADP-forming), EC 6.4.1.2
   H(+) + malonyl-CoA(5-) + ADP + phosphate <-> acetyl-CoA(4-) + ATP + bicarbonate  (intracellular)
   Genes: SCATT_50220 or SCATT_50240 or SCATT_50250 or SCATT_18500 or SCATT_38040

36. Palmitate:CoA ligase (AMP-forming), EC 6.2.1.12, 6.2.1.3
   diphosphate(3-) + AMP + palmitoyl-CoA <-> palmitate + CoA + ATP  (intracellular)
   Genes: SCATT_08990 or SCATT_12590 or SCATT_16050 or SCATT_34540 or SCATT_49050 or MetaCyc_GJCM_6480_MONOMER or MetaCyc_GJCM_7123_MONOMER or MetaCyc_GJCM_7162_MONOMER or MetaCyc_GJCM_7401_MONOMER or MetaCyc_GJCM_60_MONOMER or MetaCyc_GJCM_758_MONOMER or MetaCyc_GJCM_899_MONOMER or MetaCyc_GJCM_1254_MONOMER or MetaCyc_GJCM_1603_MONOMER or MetaCyc_GJCM_2103_MONOMER or MetaCyc_GJCM_2364_MONOMER or MetaCyc_GJCM_3496_MONOMER or MetaCyc_GJCM_4657_MONOMER or MetaCyc_GJCM_4947_MONOMER or MetaCyc_GJCM_5540_MONOMER or MetaCyc_GJCM_5541_MONOMER

Subsystem: Fatty acid biosynthesis